Pathway: Biosynthesis of secondary metabolites - Neisseria canis (part 1 of 2)
KEGG pathway nci01110
Organism: Neisseria canis (Prokaryotes > Bacteria > Betaproteobacteria > Neisseria)
Genes are placed on KEGG's reference pathway by orthology. The organism may not use every step.
Class: Pathway map

Valine/isoleucine biosynthesis, pyruvate => valine / 2-oxobutanoate => isoleucine (module M00019, complete in this genome)
Step 1: Pyruvate <=> (S)-2-Acetolactate. (S)-2-Acetolactate + CO2 <=> 2 Pyruvate (R00226, EC 2.2.1.6). Catalysed by acetolactate synthase I/II/III large subunit: ilvI (NCTC10296_01382); acetolactate synthase I/III small subunit: ilvH (NCTC10296_01383).
Step 2: (S)-2-Acetolactate <=> 3-Hydroxy-3-methyl-2-oxobutanoic acid (R05071, EC 1.1.1.86). Catalysed by ketol-acid reductoisomerase: ilvC (NCTC10296_01385).
Step 3: 3-Hydroxy-3-methyl-2-oxobutanoic acid <=> (R)-2,3-Dihydroxy-3-methylbutanoate. (R)-2,3-Dihydroxy-3-methylbutanoate + NADP+ <=> 3-Hydroxy-3-methyl-2-oxobutanoic acid + NADPH + H+ (R04440, EC 1.1.1.86). Catalysed by ketol-acid reductoisomerase: ilvC.
* Alternative to steps 2-3: (S)-2-Acetolactate => (R)-2,3-Dihydroxy-3-methylbutanoate. (R)-2,3-Dihydroxy-3-methylbutanoate + NADP+ <=> (S)-2-Acetolactate + NADPH + H+ (R04439, EC 1.1.1.86). Catalysed by ketol-acid reductoisomerase: ilvC.
Step 4: (R)-2,3-Dihydroxy-3-methylbutanoate <=> 3-Methyl-2-oxobutanoic acid. (R)-2,3-Dihydroxy-3-methylbutanoate <=> 3-Methyl-2-oxobutanoic acid + H2O (R04441, EC 4.2.1.9). Catalysed by dihydroxy-acid dehydratase: ilvD_2 (NCTC10296_01686).
Step 5: 3-Methyl-2-oxobutanoic acid <=> L-Valine. L-Valine + 2-Oxoglutarate <=> 3-Methyl-2-oxobutanoic acid + L-Glutamate (R01214, EC 2.6.1.42). Catalysed by branched-chain amino acid aminotransferase: ilvE (NCTC10296_01089).
Step 6: New starting compound: 2-Oxobutanoate <=> (S)-2-Aceto-2-hydroxybutanoate. Pyruvate + 2-Oxobutanoate <=> (S)-2-Aceto-2-hydroxybutanoate + CO2 (R08648, EC 2.2.1.6). Catalysed by acetolactate synthase I/II/III large subunit: ilvI; acetolactate synthase I/III small subunit: ilvH.
Step 7: (S)-2-Aceto-2-hydroxybutanoate <=> (R)-3-Hydroxy-3-methyl-2-oxopentanoate (R05069, EC 1.1.1.86). Catalysed by ketol-acid reductoisomerase: ilvC.
Step 8: (R)-3-Hydroxy-3-methyl-2-oxopentanoate <=> (R)-2,3-Dihydroxy-3-methylpentanoate. (R)-2,3-Dihydroxy-3-methylpentanoate + NADP+ <=> (R)-3-Hydroxy-3-methyl-2-oxopentanoate + NADPH + H+ (R05068, EC 1.1.1.86). Catalysed by ketol-acid reductoisomerase: ilvC.
Step 9: (R)-2,3-Dihydroxy-3-methylpentanoate <=> (S)-3-Methyl-2-oxopentanoic acid. (R)-2,3-Dihydroxy-3-methylpentanoate <=> (S)-3-Methyl-2-oxopentanoic acid + H2O (R05070, EC 4.2.1.9). Catalysed by dihydroxy-acid dehydratase: ilvD_2.
Step 10: (S)-3-Methyl-2-oxopentanoic acid <=> L-Isoleucine. L-Isoleucine + 2-Oxoglutarate <=> (S)-3-Methyl-2-oxopentanoic acid + L-Glutamate (R02199, EC 2.6.1.42). Catalysed by branched-chain amino acid aminotransferase: ilvE.

Heme biosynthesis, plants and bacteria, glutamate => heme (module M00121, complete in this genome)
Step 1: L-Glutamate <=> L-Glutamyl-tRNA(Glu). tRNA(Glu) + L-Glutamate + ATP <=> L-Glutamyl-tRNA(Glu) + Diphosphate + AMP (R05578, EC 6.1.1.17). Catalysed by glutamyl-tRNA synthetase: gltX (NCTC10296_00605).
Step 2: L-Glutamyl-tRNA(Glu) <=> (S)-4-Amino-5-oxopentanoate. L-Glutamyl-tRNA(Glu) + NADPH + H+ <=> (S)-4-Amino-5-oxopentanoate + tRNA(Glu) + NADP+ (R04109, EC 1.2.1.70). Catalysed by glutamyl-tRNA reductase: hemA (NCTC10296_01669).
Step 3: (S)-4-Amino-5-oxopentanoate <=> 5-Aminolevulinate. 5-Aminolevulinate <=> (S)-4-Amino-5-oxopentanoate (R02272, EC 5.4.3.8). Catalysed by glutamate-1-semialdehyde 2,1-aminomutase: hemL (NCTC10296_00466).
Step 4: 5-Aminolevulinate <=> Porphobilinogen. 2 5-Aminolevulinate <=> Porphobilinogen + 2 H2O (R00036, EC 4.2.1.24). Catalysed by porphobilinogen synthase: hemB (NCTC10296_01274).
Step 5: Porphobilinogen <=> Hydroxymethylbilane. 4 Porphobilinogen + H2O <=> Hydroxymethylbilane + 4 Ammonia (R00084, EC 2.5.1.61). Catalysed by hydroxymethylbilane synthase: hemC (NCTC10296_02142).
Step 6: Hydroxymethylbilane <=> Uroporphyrinogen III. Hydroxymethylbilane <=> Uroporphyrinogen III + H2O (R03165, EC 4.2.1.75). Catalysed by uroporphyrinogen-III synthase: hemD (NCTC10296_02140).
Step 7: Uroporphyrinogen III <=> Coproporphyrinogen III. Uroporphyrinogen III <=> Coproporphyrinogen III + 4 CO2 (R03197, EC 4.1.1.37). Catalysed by uroporphyrinogen decarboxylase: hemE (NCTC10296_00025).
Step 8: Coproporphyrinogen III <=> Protoporphyrinogen IX. Coproporphyrinogen III + Oxygen <=> Protoporphyrinogen IX + 2 CO2 + 2 H2O (R03220, EC 1.3.3.3). Catalysed by coproporphyrinogen III oxidase: hemF (NCTC10296_02278). Alternatively: Coproporphyrinogen III + 2 S-Adenosyl-L-methionine <=> Protoporphyrinogen IX + 2 CO2 + 2 L-Methionine + 2 5'-Deoxyadenosine (R06895, EC 1.3.98.3). Catalysed by oxygen-independent coproporphyrinogen III oxidase: hemN_1 (NCTC10296_01311).
Step 9: Protoporphyrinogen IX => Protoporphyrin. Protoporphyrinogen IX + 3 Acceptor <=> Protoporphyrin + 3 Reduced acceptor (R12605, EC 1.3.99.-). Catalysed by protoporphyrinogen IX oxidase: NCTC10296_00509.
Step 10: Protoporphyrin <=> Heme. Protoporphyrin + Fe2+ <=> Heme + 2 H+ (R00310, EC 4.98.1.1). Catalysed by protoporphyrin/coproporphyrin ferrochelatase: hemH (NCTC10296_02156).

Histidine biosynthesis, PRPP => histidine (module M00026, complete in this genome)
Step 1: 5-Phospho-alpha-D-ribose 1-diphosphate <=> 1-(5-Phospho-D-ribosyl)-ATP. 1-(5-Phospho-D-ribosyl)-ATP + Diphosphate <=> ATP + 5-Phospho-alpha-D-ribose 1-diphosphate (R01071, EC 2.4.2.17). Catalysed by ATP phosphoribosyltransferase: hisG (NCTC10296_02091); ATP phosphoribosyltransferase regulatory subunit: hisZ (NCTC10296_01994).
Step 2: 1-(5-Phospho-D-ribosyl)-ATP <=> Phosphoribosyl-AMP. 1-(5-Phospho-D-ribosyl)-ATP + H2O <=> Phosphoribosyl-AMP + Diphosphate (R04035, EC 3.6.1.31). Catalysed by phosphoribosyl-ATP pyrophosphohydrolase: hisE (NCTC10296_00203).
Step 3: Phosphoribosyl-AMP <=> 5-(5-Phospho-D-ribosylaminoformimino)-1-(5-phosphoribosyl)-imidazole-4-carboxamide. Phosphoribosyl-AMP + H2O <=> 5-(5-Phospho-D-ribosylaminoformimino)-1-(5-phosphoribosyl)-imidazole-4-carboxamide (R04037, EC 3.5.4.19). Catalysed by phosphoribosyl-AMP cyclohydrolase: hisI (NCTC10296_00204).
Step 4: 5-(5-Phospho-D-ribosylaminoformimino)-1-(5-phosphoribosyl)-imidazole-4-carboxamide <=> N-(5'-Phospho-D-1'-ribulosylformimino)-5-amino-1-(5''-phospho-D-ribosyl)-4-imidazolecarboxamide (R04640, EC 5.3.1.16). Catalysed by phosphoribosylformimino-5-aminoimidazole carboxamide ribotide isomerase: hisA (NCTC10296_00060).
Step 5: N-(5'-Phospho-D-1'-ribulosylformimino)-5-amino-1-(5''-phospho-D-ribosyl)-4-imidazolecarboxamide <=> D-erythro-1-(Imidazol-4-yl)glycerol 3-phosphate. N-(5'-Phospho-D-1'-ribulosylformimino)-5-amino-1-(5''-phospho-D-ribosyl)-4-imidazolecarboxamide + L-Glutamine <=> D-erythro-1-(Imidazol-4-yl)glycerol 3-phosphate + 1-(5'-Phosphoribosyl)-5-amino-4-imidazolecarboxamide + L-Glutamate (R04558, EC 4.3.2.10). Catalysed by imidazole glycerol-phosphate synthase subunit HisF: hisF (NCTC10296_00058); imidazole glycerol-phosphate synthase subunit HisH: hisH (NCTC10296_00061).
Step 6: D-erythro-1-(Imidazol-4-yl)glycerol 3-phosphate <=> 3-(Imidazol-4-yl)-2-oxopropyl phosphate. D-erythro-1-(Imidazol-4-yl)glycerol 3-phosphate <=> 3-(Imidazol-4-yl)-2-oxopropyl phosphate + H2O (R03457, EC 4.2.1.19). Catalysed by imidazoleglycerol-phosphate dehydratase: hisB (NCTC10296_00062).
Step 7: 3-(Imidazol-4-yl)-2-oxopropyl phosphate <=> L-Histidinol phosphate. L-Histidinol phosphate + 2-Oxoglutarate <=> 3-(Imidazol-4-yl)-2-oxopropyl phosphate + L-Glutamate (R03243, EC 2.6.1.9). Catalysed by histidinol-phosphate aminotransferase: hisC (NCTC10296_00063).
Step 8: L-Histidinol phosphate <=> L-Histidinol. Reaction R03013. No gene is listed for this step.
Step 9: L-Histidinol <=> L-Histidinal. L-Histidinol + NAD+ <=> L-Histidinal + NADH + H+ (R03012, EC 1.1.1.23). Catalysed by histidinol dehydrogenase: hisD (NCTC10296_02093).
Step 10: L-Histidinal <=> L-Histidine. L-Histidinal + H2O + NAD+ <=> L-Histidine + NADH + H+ (R01163, EC 1.1.1.23). Catalysed by histidinol dehydrogenase: hisD.

Siroheme biosynthesis, glutamyl-tRNA => siroheme (module M00846, complete in this genome)
Step 1: L-Glutamyl-tRNA(Glu) <=> (S)-4-Amino-5-oxopentanoate. Reaction R04109 (hemA), as in step 2 of module M00121.
Step 2: (S)-4-Amino-5-oxopentanoate <=> 5-Aminolevulinate. Reaction R02272 (hemL), as in step 3 of module M00121.
Step 3: 5-Aminolevulinate <=> Porphobilinogen. Reaction R00036 (hemB), as in step 4 of module M00121.
Step 4: Porphobilinogen <=> Hydroxymethylbilane. Reaction R00084 (hemC), as in step 5 of module M00121.
Step 5: Hydroxymethylbilane <=> Uroporphyrinogen III. Reaction R03165 (hemD), as in step 6 of module M00121.
Step 6: Uroporphyrinogen III <=> Precorrin 2. 2 S-Adenosyl-L-methionine + Uroporphyrinogen III <=> 2 S-Adenosyl-L-homocysteine + Precorrin 2 (R03194, EC 2.1.1.107). Catalysed by uroporphyrin-III C-methyltransferase / precorrin-2 dehydrogenase / sirohydrochlorin ferrochelatase: cysG (NCTC10296_00710); uroporphyrin-III C-methyltransferase: hemX (NCTC10296_02139).
Step 7: Precorrin 2 <=> Sirohydrochlorin. Precorrin 2 + NAD+ <=> Sirohydrochlorin + NADH + H+ (R03947, EC 1.3.1.76). Catalysed by uroporphyrin-III C-methyltransferase / precorrin-2 dehydrogenase / sirohydrochlorin ferrochelatase: cysG.
Step 8: Sirohydrochlorin <=> Siroheme. Siroheme + 2 H+ <=> Fe2+ + Sirohydrochlorin (R02864, EC 4.99.1.4). Catalysed by uroporphyrin-III C-methyltransferase / precorrin-2 dehydrogenase / sirohydrochlorin ferrochelatase: cysG.

Shikimate pathway, phosphoenolpyruvate + erythrose-4P => chorismate (module M00022, complete in this genome)
Step 1: Phosphoenolpyruvate + D-Erythrose 4-phosphate <=> 2-Dehydro-3-deoxy-D-arabino-heptonate 7-phosphate. Phosphoenolpyruvate + D-Erythrose 4-phosphate + H2O <=> 2-Dehydro-3-deoxy-D-arabino-heptonate 7-phosphate + Orthophosphate (R01826, EC 2.5.1.54). Catalysed by 3-deoxy-7-phosphoheptulonate synthase: aroG (NCTC10296_00522); 3-deoxy-7-phosphoheptulonate synthase: aroF (NCTC10296_01559).
Step 2: 2-Dehydro-3-deoxy-D-arabino-heptonate 7-phosphate <=> 3-Dehydroquinate. 2-Dehydro-3-deoxy-D-arabino-heptonate 7-phosphate <=> 3-Dehydroquinate + Orthophosphate (R03083, EC 4.2.3.4). Catalysed by 3-dehydroquinate synthase: aroB (NCTC10296_00078).
Step 3: 3-Dehydroquinate <=> 3-Dehydroshikimate. 3-Dehydroquinate <=> 3-Dehydroshikimate + H2O (R03084, EC 4.2.1.10). Catalysed by 3-dehydroquinate dehydratase II: aroQ (NCTC10296_01348).
Step 4: 3-Dehydroshikimate <=> Shikimate. Shikimate + NADP+ <=> 3-Dehydroshikimate + NADPH + H+ (R02413, EC 1.1.1.25). Catalysed by shikimate dehydrogenase: aroE (NCTC10296_00357).
Step 5: Shikimate <=> Shikimate 3-phosphate. ATP + Shikimate <=> ADP + Shikimate 3-phosphate (R02412, EC 2.7.1.71). Catalysed by shikimate kinase: aroK (NCTC10296_00079).
Step 6: Shikimate 3-phosphate <=> 5-O-(1-Carboxyvinyl)-3-phosphoshikimate. Phosphoenolpyruvate + Shikimate 3-phosphate <=> Orthophosphate + 5-O-(1-Carboxyvinyl)-3-phosphoshikimate (R03460, EC 2.5.1.19). Catalysed by 3-phosphoshikimate 1-carboxyvinyltransferase: aroA (NCTC10296_01722).
Step 7: 5-O-(1-Carboxyvinyl)-3-phosphoshikimate <=> Chorismate. 5-O-(1-Carboxyvinyl)-3-phosphoshikimate <=> Chorismate + Orthophosphate (R01714, EC 4.2.3.5). Catalysed by chorismate synthase: aroC (NCTC10296_01837).

Tryptophan biosynthesis, chorismate => tryptophan (module M00023, complete in this genome)
Step 1: Chorismate <=> Anthranilate. Chorismate + Ammonia <=> Anthranilate + Pyruvate + H2O (R00985, EC 4.1.3.27). Catalysed by anthranilate synthase component I: trpE (NCTC10296_01404); anthranilate synthase component II: trpG (NCTC10296_02002). Alternatively: Chorismate + L-Glutamine <=> Anthranilate + Pyruvate + L-Glutamate (R00986, EC 4.1.3.27). Catalysed by anthranilate synthase component I: trpE; anthranilate synthase component II: trpG.
Step 2: Anthranilate <=> N-(5-Phospho-D-ribosyl)anthranilate. N-(5-Phospho-D-ribosyl)anthranilate + Diphosphate <=> Anthranilate + 5-Phospho-alpha-D-ribose 1-diphosphate (R01073, EC 2.4.2.18). Catalysed by anthranilate phosphoribosyltransferase: trpD (NCTC10296_02003).
Step 3: N-(5-Phospho-D-ribosyl)anthranilate <=> 1-(2-Carboxyphenylamino)-1-deoxy-D-ribulose 5-phosphate (R03509, EC 5.3.1.24). Catalysed by phosphoribosylanthranilate isomerase: trpF (NCTC10296_01177).
Step 4: 1-(2-Carboxyphenylamino)-1-deoxy-D-ribulose 5-phosphate <=> Indoleglycerol phosphate. 1-(2-Carboxyphenylamino)-1-deoxy-D-ribulose 5-phosphate <=> Indoleglycerol phosphate + CO2 + H2O (R03508, EC 4.1.1.48). Catalysed by indole-3-glycerol phosphate synthase: trpC (NCTC10296_00086).
Step 5: Indoleglycerol phosphate <=> L-Tryptophan. L-Serine + Indoleglycerol phosphate <=> L-Tryptophan + D-Glyceraldehyde 3-phosphate + H2O (R02722, EC 4.2.1.20). Catalysed by tryptophan synthase alpha chain: trpA (NCTC10296_00297); tryptophan synthase beta chain: trpB_1 (NCTC10296_01179), trpB_2 (NCTC10296_01445).

Glyoxylate cycle (module M00012, complete in this genome)
Step 1: Acetyl-CoA + Oxaloacetate <=> Citrate. Citrate + CoA <=> Acetyl-CoA + H2O + Oxaloacetate (R00351, EC 2.3.3.1, 2.3.3.5). Catalysed by citrate synthase: gltA (NCTC10296_02245); 2-methylcitrate synthase: prpC (NCTC10296_00750).
Step 2: Citrate <=> cis-Aconitate. Citrate <=> cis-Aconitate + H2O (R01325, EC 4.2.1.3). Catalysed by aconitate hydratase 2 / 2-methylisocitrate dehydratase: acnB (NCTC10296_02110).
Step 3: cis-Aconitate <=> Isocitrate. Isocitrate <=> cis-Aconitate + H2O (R01900, EC 4.2.1.3). Catalysed by aconitate hydratase 2 / 2-methylisocitrate dehydratase: acnB.
Step 4: Isocitrate <=> Glyoxylate. Isocitrate <=> Succinate + Glyoxylate (R00479, EC 4.1.3.1). Catalysed by isocitrate/methylisocitrate lyase: prpB_1 (NCTC10296_00271).
Step 5: Acetyl-CoA + Glyoxylate <=> (S)-Malate. (S)-Malate + CoA <=> Acetyl-CoA + H2O + Glyoxylate (R00472, EC 2.3.3.9). Catalysed by malate synthase: glcB (NCTC10296_01206).
Step 6: (S)-Malate <=> Oxaloacetate. (S)-Malate + NAD+ <=> Oxaloacetate + NADH + H+ (R00342, EC 1.1.1.37). Catalysed by malate dehydrogenase: mdh (NCTC10296_02238).

Threonine biosynthesis, aspartate => homoserine => threonine (module M00018, complete in this genome)
Step 1: L-Aspartate <=> 4-Phospho-L-aspartate. ATP + L-Aspartate <=> ADP + 4-Phospho-L-aspartate (R00480, EC 2.7.2.4). Catalysed by aspartate kinase: lysC (NCTC10296_01441).
Step 2: 4-Phospho-L-aspartate <=> L-Aspartate 4-semialdehyde. L-Aspartate 4-semialdehyde + Orthophosphate + NADP+ <=> 4-Phospho-L-aspartate + NADPH + H+ (R02291, EC 1.2.1.11). Catalysed by aspartate-semialdehyde dehydrogenase: asd (NCTC10296_00191).
Step 3: L-Aspartate 4-semialdehyde <=> L-Homoserine. L-Homoserine + NAD+ <=> L-Aspartate 4-semialdehyde + NADH + H+ (R01773, EC 1.1.1.3). Catalysed by homoserine dehydrogenase: hom (NCTC10296_01237). Alternatively: L-Homoserine + NADP+ <=> L-Aspartate 4-semialdehyde + NADPH + H+ (R01775, EC 1.1.1.3). Catalysed by homoserine dehydrogenase: hom.
Step 4: L-Homoserine <=> O-Phospho-L-homoserine. ATP + L-Homoserine <=> ADP + O-Phospho-L-homoserine (R01771, EC 2.7.1.39). Catalysed by homoserine kinase type II: thrB (NCTC10296_00461).
Step 5: O-Phospho-L-homoserine <=> L-Threonine. O-Phospho-L-homoserine + H2O <=> L-Threonine + Orthophosphate (R01466, EC 4.2.3.1). Catalysed by threonine synthase: thrC (NCTC10296_01886).

Leucine biosynthesis, 2-oxoisovalerate => 2-oxoisocaproate (module M00432, complete in this genome)
Step 1: 3-Methyl-2-oxobutanoic acid + Acetyl-CoA <=> alpha-Isopropylmalate. alpha-Isopropylmalate + CoA <=> Acetyl-CoA + 3-Methyl-2-oxobutanoic acid + H2O (R01213, EC 2.3.3.13). Catalysed by 2-isopropylmalate synthase: leuA (NCTC10296_01192).
Step 2: alpha-Isopropylmalate <=> (2R,3S)-3-Isopropylmalate. alpha-Isopropylmalate <=> 2-Isopropylmaleate + H2O (R03968, EC 4.2.1.33). Catalysed by 3-isopropylmalate/(R)-2-methylmalate dehydratase large subunit: leuC (NCTC10296_01716); 3-isopropylmalate/(R)-2-methylmalate dehydratase small subunit: leuD1 (NCTC10296_01714). Then: (2R,3S)-3-Isopropylmalate <=> 2-Isopropylmaleate + H2O (R04001, EC 4.2.1.33). Catalysed by 3-isopropylmalate/(R)-2-methylmalate dehydratase large subunit: leuC; 3-isopropylmalate/(R)-2-methylmalate dehydratase small subunit: leuD1.
Step 3: (2R,3S)-3-Isopropylmalate => 4-Methyl-2-oxopentanoate. (2R,3S)-3-Isopropylmalate + NAD+ <=> (2S)-2-Isopropyl-3-oxosuccinate + NADH + H+ (R04426, EC 1.1.1.85). Catalysed by 3-isopropylmalate dehydrogenase: leuB (NCTC10296_01713). Then: 4-Methyl-2-oxopentanoate + CO2 <=> (2S)-2-Isopropyl-3-oxosuccinate (R01652). Non-enzymatic.

dTDP-L-Rha biosynthesis, Glc-1P => dTDP-L-Rha (module M00793, complete in this genome)
Step 1: D-Glucose 1-phosphate <=> dTDP-glucose. dTTP + D-Glucose 1-phosphate <=> Diphosphate + dTDP-glucose (R02328, EC 2.7.7.24). Catalysed by glucose-1-phosphate thymidylyltransferase: rmlA2 (NCTC10296_01425).
Step 2: dTDP-glucose <=> dTDP-4-oxo-6-deoxy-D-glucose. dTDP-glucose <=> dTDP-4-oxo-6-deoxy-D-glucose + H2O (R06513, EC 4.2.1.46). Catalysed by dTDP-glucose 4,6-dehydratase: rffG (NCTC10296_01426).
Step 3: dTDP-4-oxo-6-deoxy-D-glucose <=> dTDP-4-dehydro-beta-L-rhamnose (R06514, EC 5.1.3.13). Catalysed by dTDP-4-dehydrorhamnose 3,5-epimerase: rfbC (NCTC10296_01424).
Step 4: dTDP-4-dehydro-beta-L-rhamnose <=> dTDP-L-rhamnose. dTDP-L-rhamnose + NADP+ <=> dTDP-4-dehydro-beta-L-rhamnose + NADPH + H+ (R02777, EC 1.1.1.133). Catalysed by dTDP-4-dehydrorhamnose reductase: rfbD (NCTC10296_02088).

Phenylalanine biosynthesis, chorismate => phenylpyruvate => phenylalanine (module M00024, complete in this genome)
Step 1: Chorismate <=> Prephenate (R01715, EC 5.4.99.5). Catalysed by chorismate mutase / prephenate dehydratase: pheA (NCTC10296_02135).
Step 2: Prephenate <=> Phenylpyruvate. Prephenate <=> Phenylpyruvate + H2O + CO2 (R01373, EC 4.2.1.51). Catalysed by chorismate mutase / prephenate dehydratase: pheA.
Step 3: Phenylpyruvate <=> L-Phenylalanine. L-Phenylalanine + 2-Oxoglutarate <=> Phenylpyruvate + L-Glutamate (R00694, EC 2.6.1.1, 2.6.1.57, 2.6.1.9). Catalysed by aspartate aminotransferase: aspC (NCTC10296_02106); histidinol-phosphate aminotransferase: hisC; aromatic-amino-acid transaminase: tyrB (NCTC10296_01226).

Cysteine biosynthesis, serine => cysteine (module M00021, complete in this genome)
Step 1: L-Serine <=> O-Acetyl-L-serine. L-Serine + Acetyl-CoA <=> O-Acetyl-L-serine + CoA (R00586, EC 2.3.1.30). Catalysed by serine O-acetyltransferase: cysE_1 (NCTC10296_02061), cysE_2 (NCTC10296_02402).
Step 2: O-Acetyl-L-serine + Hydrogen sulfide <=> L-Cysteine. O-Acetyl-L-serine + Hydrogen sulfide <=> L-Cysteine + Acetate (R00897, EC 2.5.1.47). Catalysed by cysteine synthase: cysK (NCTC10296_01459).

Riboflavin biosynthesis, plants and bacteria, GTP => riboflavin/FMN/FAD (module M00125, partly present)
Step 1: GTP <=> 2,5-Diamino-6-(5-phospho-D-ribosylamino)pyrimidin-4(3H)-one. GTP + 4 H2O <=> Formate + 2,5-Diamino-6-(5-phospho-D-ribosylamino)pyrimidin-4(3H)-one + 2 Orthophosphate (R00425, EC 3.5.4.25). Catalysed by GTP cyclohydrolase II: ribA (NCTC10296_01323); 3,4-dihydroxy 2-butanone 4-phosphate synthase / GTP cyclohydrolase II: ribB (NCTC10296_01957).
Step 2: 2,5-Diamino-6-(5-phospho-D-ribosylamino)pyrimidin-4(3H)-one <=> 5-Amino-6-(5'-phosphoribosylamino)uracil. 2,5-Diamino-6-(5-phospho-D-ribosylamino)pyrimidin-4(3H)-one + H2O <=> 5-Amino-6-(5'-phosphoribosylamino)uracil + Ammonia (R03459, EC 3.5.4.26). Catalysed by diaminohydroxyphosphoribosylaminopyrimidine deaminase / 5-amino-6-(5-phosphoribosylamino)uracil reductase: ribD (NCTC10296_01427).
Step 3: 5-Amino-6-(5'-phosphoribosylamino)uracil <=> 5-Amino-6-(5'-phospho-D-ribitylamino)uracil. 5-Amino-6-(5'-phospho-D-ribitylamino)uracil + NADP+ <=> 5-Amino-6-(5'-phosphoribosylamino)uracil + NADPH + H+ (R03458, EC 1.1.1.193). Catalysed by diaminohydroxyphosphoribosylaminopyrimidine deaminase / 5-amino-6-(5-phosphoribosylamino)uracil reductase: ribD.
Step 4: 5-Amino-6-(5'-phospho-D-ribitylamino)uracil <=> 5-Amino-6-(1-D-ribitylamino)uracil. Reaction R07280. No gene is listed for this step.
Step 5: New starting compound: D-Ribulose 5-phosphate <=> L-3,4-Dihydroxybutan-2-one 4-phosphate. D-Ribulose 5-phosphate <=> L-3,4-Dihydroxybutan-2-one 4-phosphate + Formate (R07281, EC 4.1.99.12). Catalysed by 3,4-dihydroxy 2-butanone 4-phosphate synthase / GTP cyclohydrolase II: ribB.
Step 6: 5-Amino-6-(1-D-ribitylamino)uracil + L-3,4-Dihydroxybutan-2-one 4-phosphate <=> 6,7-Dimethyl-8-(D-ribityl)lumazine. 5-Amino-6-(1-D-ribitylamino)uracil + L-3,4-Dihydroxybutan-2-one 4-phosphate <=> 6,7-Dimethyl-8-(D-ribityl)lumazine + 2 H2O + Orthophosphate (R04457, EC 2.5.1.78). Catalysed by 6,7-dimethyl-8-ribityllumazine synthase: ribH (NCTC10296_01174).
Step 7: 6,7-Dimethyl-8-(D-ribityl)lumazine <=> Riboflavin. 2 6,7-Dimethyl-8-(D-ribityl)lumazine <=> Riboflavin + 5-Amino-6-(1-D-ribitylamino)uracil (R00066, EC 2.5.1.9). Catalysed by riboflavin synthase: ribE (NCTC10296_02207).
Step 8: Riboflavin <=> FMN. ATP + Riboflavin <=> ADP + FMN (R00549, EC 2.7.1.26). Catalysed by riboflavin kinase / FMN adenylyltransferase: ribF (NCTC10296_01297).
Step 9: FMN <=> FAD. ATP + FMN <=> Diphosphate + FAD (R00161, EC 2.7.7.2). Catalysed by riboflavin kinase / FMN adenylyltransferase: ribF.

Ubiquinone biosynthesis, prokaryotes, chorismate (+ polyprenyl-PP) => ubiquinol (module M00117, partly present)
Step 1: Chorismate <=> 4-Hydroxybenzoate. 4-Hydroxybenzoate + Pyruvate <=> Chorismate (R01302, EC 4.1.3.40). Catalysed by chorismate lyase: NCTC10296_02260.
Step 2: 4-Hydroxybenzoate + all-trans-Polyprenyl diphosphate <=> 4-Hydroxy-3-polyprenylbenzoate. all-trans-Polyprenyl diphosphate + 4-Hydroxybenzoate <=> 4-Hydroxy-3-polyprenylbenzoate + Diphosphate (R05000, EC 2.5.1.39). Catalysed by 4-hydroxybenzoate polyprenyltransferase: ubiA (NCTC10296_02259).
Step 3: 4-Hydroxy-3-polyprenylbenzoate <=> 2-Polyprenylphenol. 2-Polyprenylphenol + CO2 <=> 4-Hydroxy-3-polyprenylbenzoate (R04985, EC 4.1.1.98). Catalysed by 4-hydroxy-3-polyprenylbenzoate decarboxylase: ubiD (NCTC10296_00999); flavin prenyltransferase: NCTC10296_01469.
Step 4: 2-Polyprenylphenol <=> 2-Polyprenyl-6-hydroxyphenol. 2-Polyprenylphenol + NADPH + H+ + Oxygen <=> 2-Polyprenyl-6-hydroxyphenol + NADP+ + H2O (R08768, EC 1.14.13.240). Catalysed by 2-polyprenylphenol 6-hydroxylase: ubiF (NCTC10296_02169).
Step 5: 2-Polyprenyl-6-hydroxyphenol <=> 2-Polyprenyl-6-methoxyphenol. 2-Polyprenyl-6-hydroxyphenol + S-Adenosyl-L-methionine <=> 2-Polyprenyl-6-methoxyphenol + S-Adenosyl-L-homocysteine (R08769, EC 2.1.1.222). Catalysed by 2-polyprenyl-6-hydroxyphenyl methylase / 3-demethylubiquinone-9 3-methyltransferase: ubiG (NCTC10296_00930).
Step 6: 2-Polyprenyl-6-methoxyphenol <=> 2-Methoxy-6-all-trans-polyprenyl-1,4-benzoquinol. 2-Polyprenyl-6-methoxyphenol + Oxygen <=> 2-Methoxy-6-all-trans-polyprenyl-1,4-benzoquinol + H2O (R12658, EC 1.14.13.-). Catalysed by 2-octaprenyl-6-methoxyphenol hydroxylase: ubiH_2 (NCTC10296_02167).
Step 7: 2-Methoxy-6-all-trans-polyprenyl-1,4-benzoquinol <=> 5-Methoxy-2-methyl-3-(all-trans-polyprenyl)benzene-1,4-diol. S-Adenosyl-L-methionine + 2-Methoxy-6-all-trans-polyprenyl-1,4-benzoquinol <=> S-Adenosyl-L-homocysteine + 5-Methoxy-2-methyl-3-(all-trans-polyprenyl)benzene-1,4-diol (R09737, EC 2.1.1.201). Catalysed by demethylmenaquinone methyltransferase / 2-methoxy-6-polyprenyl-1,4-benzoquinol methylase: ubiE (NCTC10296_01699).
Step 8: 5-Methoxy-2-methyl-3-(all-trans-polyprenyl)benzene-1,4-diol <=> 3-Demethylubiquinol. Reaction R12067. No gene is listed for this step.
Step 9: 3-Demethylubiquinol <=> Ubiquinol. S-Adenosyl-L-methionine + 3-Demethylubiquinol <=> S-Adenosyl-L-homocysteine + Ubiquinol (R12657, EC 2.1.1.64). Catalysed by 2-polyprenyl-6-hydroxyphenyl methylase / 3-demethylubiquinone-9 3-methyltransferase: ubiG.

C5 isoprenoid biosynthesis, non-mevalonate pathway (module M00096, partly present)
Step 1: D-Glyceraldehyde 3-phosphate + Pyruvate <=> 1-Deoxy-D-xylulose 5-phosphate. Pyruvate + D-Glyceraldehyde 3-phosphate <=> 1-Deoxy-D-xylulose 5-phosphate + CO2 (R05636, EC 2.2.1.7). Catalysed by 1-deoxy-D-xylulose-5-phosphate synthase: dxs (NCTC10296_01047).
Step 2: 1-Deoxy-D-xylulose 5-phosphate <=> 2-C-Methyl-D-erythritol 4-phosphate. 2-C-Methyl-D-erythritol 4-phosphate + NADP+ <=> 1-Deoxy-D-xylulose 5-phosphate + NADPH + H+ (R05688, EC 1.1.1.267). Catalysed by 1-deoxy-D-xylulose-5-phosphate reductoisomerase: dxr (NCTC10296_00134).
Step 3: 2-C-Methyl-D-erythritol 4-phosphate <=> 4-(Cytidine 5'-diphospho)-2-C-methyl-D-erythritol. 2-C-Methyl-D-erythritol 4-phosphate + CTP <=> 4-(Cytidine 5'-diphospho)-2-C-methyl-D-erythritol + Diphosphate (R05633, EC 2.7.7.60). Catalysed by 2-C-methyl-D-erythritol 4-phosphate cytidylyltransferase: ispD (NCTC10296_00017).
Step 4: 4-(Cytidine 5'-diphospho)-2-C-methyl-D-erythritol <=> 2-Phospho-4-(cytidine 5'-diphospho)-2-C-methyl-D-erythritol. 4-(Cytidine 5'-diphospho)-2-C-methyl-D-erythritol + ATP <=> 2-Phospho-4-(cytidine 5'-diphospho)-2-C-methyl-D-erythritol + ADP (R05634, EC 2.7.1.148). Catalysed by 4-diphosphocytidyl-2-C-methyl-D-erythritol kinase: ipk (NCTC10296_00259).
Step 5: 2-Phospho-4-(cytidine 5'-diphospho)-2-C-methyl-D-erythritol <=> 2-C-Methyl-D-erythritol 2,4-cyclodiphosphate. 2-Phospho-4-(cytidine 5'-diphospho)-2-C-methyl-D-erythritol <=> 2-C-Methyl-D-erythritol 2,4-cyclodiphosphate + CMP (R05637, EC 4.6.1.12). Catalysed by 2-C-methyl-D-erythritol 2,4-cyclodiphosphate synthase: ispF (NCTC10296_00016).
Step 6: 2-C-Methyl-D-erythritol 2,4-cyclodiphosphate <=> 1-Hydroxy-2-methyl-2-butenyl 4-diphosphate. 2-C-Methyl-D-erythritol 2,4-cyclodiphosphate + 2 Reduced ferredoxin <=> 1-Hydroxy-2-methyl-2-butenyl 4-diphosphate + H2O + 2 Oxidized ferredoxin (R08689, EC 1.17.7.1). Catalysed by (E)-4-hydroxy-3-methylbut-2-enyl-diphosphate synthase: ispG (NCTC10296_01601). Alternatively: 1-Hydroxy-2-methyl-2-butenyl 4-diphosphate + H2O + Oxidized flavodoxin <=> 2-C-Methyl-D-erythritol 2,4-cyclodiphosphate + Reduced flavodoxin (R10859, EC 1.17.7.3). Catalysed by (E)-4-hydroxy-3-methylbut-2-enyl-diphosphate synthase: ispG.
Step 7: 1-Hydroxy-2-methyl-2-butenyl 4-diphosphate <=> Isopentenyl diphosphate. 1-Hydroxy-2-methyl-2-butenyl 4-diphosphate + 2 Reduced ferredoxin + 2 H+ <=> Isopentenyl diphosphate + 2 Oxidized ferredoxin + H2O (R05884, EC 1.17.7.4). Catalysed by 4-hydroxy-3-methylbut-2-en-1-yl diphosphate reductase: ispH (NCTC10296_01300).
Step 8: Isopentenyl diphosphate <=> Dimethylallyl diphosphate. Reaction R01123. No gene is listed for this step.

Lysine biosynthesis, DAP aminotransferase pathway, aspartate => lysine (module M00527, partly present)
Step 1: L-Aspartate <=> 4-Phospho-L-aspartate. Reaction R00480 (lysC), as in step 1 of module M00018.
Step 2: 4-Phospho-L-aspartate <=> L-Aspartate 4-semialdehyde. Reaction R02291 (asd), as in step 2 of module M00018.
Step 3: L-Aspartate 4-semialdehyde <=> (2S,4S)-4-Hydroxy-2,3,4,5-tetrahydrodipicolinate. L-Aspartate 4-semialdehyde + Pyruvate <=> (2S,4S)-4-Hydroxy-2,3,4,5-tetrahydrodipicolinate + H2O (R10147, EC 4.3.3.7). Catalysed by 4-hydroxy-tetrahydrodipicolinate synthase: dapA_1 (NCTC10296_00380), dapA_2 (NCTC10296_02263).
Step 4: (2S,4S)-4-Hydroxy-2,3,4,5-tetrahydrodipicolinate <=> 2,3,4,5-Tetrahydrodipicolinate. 2,3,4,5-Tetrahydrodipicolinate + NAD+ + H2O <=> (2S,4S)-4-Hydroxy-2,3,4,5-tetrahydrodipicolinate + NADH + H+ (R04198, EC 1.17.1.8). Catalysed by 4-hydroxy-tetrahydrodipicolinate reductase: dapB (NCTC10296_00362). Alternatively: 2,3,4,5-Tetrahydrodipicolinate + NADP+ + H2O <=> (2S,4S)-4-Hydroxy-2,3,4,5-tetrahydrodipicolinate + NADPH + H+ (R04199, EC 1.17.1.8). Catalysed by 4-hydroxy-tetrahydrodipicolinate reductase: dapB.
Step 5: 2,3,4,5-Tetrahydrodipicolinate <=> LL-2,6-Diaminoheptanedioate. Reaction R07613. No gene is listed for this step.
Step 6: LL-2,6-Diaminoheptanedioate <=> meso-2,6-Diaminoheptanedioate (R02735, EC 5.1.1.7). Catalysed by diaminopimelate epimerase: dapF (NCTC10296_01457).
Step 7: meso-2,6-Diaminoheptanedioate <=> L-Lysine. meso-2,6-Diaminoheptanedioate <=> L-Lysine + CO2 (R00451, EC 4.1.1.20). Catalysed by diaminopimelate decarboxylase: lysA (NCTC10296_00580).

Ornithine-ammonia cycle (module M00978, partly present)
Step 1: Ammonia <=> L-Glutamine. ATP + L-Glutamate + Ammonia <=> ADP + Orthophosphate + L-Glutamine (R00253, EC 6.3.1.2). Catalysed by glutamine synthetase: glnA (NCTC10296_00356).
Step 2: L-Glutamine <=> Carbamoyl phosphate. 2 ATP + L-Glutamine + HCO3- + H2O <=> 2 ADP + Orthophosphate + L-Glutamate + Carbamoyl phosphate (R00575, EC 6.3.5.5). Catalysed by carbamoyl-phosphate synthase large subunit: carB (NCTC10296_00236); carbamoyl-phosphate synthase small subunit: carA (NCTC10296_00959).
Step 3: Carbamoyl phosphate <=> L-Citrulline. Carbamoyl phosphate + L-Ornithine <=> Orthophosphate + L-Citrulline (R01398, EC 2.1.3.3). Catalysed by ornithine carbamoyltransferase: arcB (NCTC10296_01139).
Step 4: L-Citrulline <=> N-(L-Arginino)succinate. ATP + L-Citrulline + L-Aspartate <=> AMP + Diphosphate + N-(L-Arginino)succinate (R01954, EC 6.3.4.5). Catalysed by argininosuccinate synthase: argG (NCTC10296_00264).
Step 5: N-(L-Arginino)succinate <=> L-Arginine. N-(L-Arginino)succinate <=> Fumarate + L-Arginine (R01086, EC 4.3.2.1). Catalysed by argininosuccinate lyase: argH (NCTC10296_02236).
Step 6: L-Arginine <=> CO2 + Ammonia. Reaction R13308. No gene is listed for this step.

Pantothenate biosynthesis, valine/L-aspartate => pantothenate (module M00119, partly present)
Step 1: L-Valine <=> 3-Methyl-2-oxobutanoic acid. Reaction R01214 (ilvE), as in step 5 of module M00019.
Step 2: 3-Methyl-2-oxobutanoic acid <=> 2-Dehydropantoate. 5,10-Methylenetetrahydrofolate + 3-Methyl-2-oxobutanoic acid + H2O <=> Tetrahydrofolate + 2-Dehydropantoate (R01226, EC 2.1.2.11). Catalysed by 3-methyl-2-oxobutanoate hydroxymethyltransferase: panB (NCTC10296_02209).
Step 3: 2-Dehydropantoate <=> (R)-Pantoate. Reaction R02472. No gene is listed for this step.
Step 4: New starting compound: L-Aspartate <=> beta-Alanine. L-Aspartate <=> beta-Alanine + CO2 (R00489, EC 4.1.1.11). Catalysed by aspartate 1-decarboxylase: panD (NCTC10296_01588).
Step 5: (R)-Pantoate + beta-Alanine <=> Pantothenate. ATP + (R)-Pantoate + beta-Alanine <=> AMP + Diphosphate + Pantothenate (R02473, EC 6.3.2.1). Catalysed by pantoate--beta-alanine ligase: panC (NCTC10296_02208).

C10-C20 isoprenoid biosynthesis, bacteria (module M00364, partly present)
Step 1: Dimethylallyl diphosphate + Isopentenyl diphosphate <=> Geranyl diphosphate. Dimethylallyl diphosphate + Isopentenyl diphosphate <=> Diphosphate + Geranyl diphosphate (R01658, EC 2.5.1.1). Catalysed by farnesyl diphosphate synthase: ispA (NCTC10296_00598).
Step 2: Geranyl diphosphate + Isopentenyl diphosphate <=> trans,trans-Farnesyl diphosphate. Geranyl diphosphate + Isopentenyl diphosphate <=> Diphosphate + trans,trans-Farnesyl diphosphate (R02003, EC 2.5.1.10). Catalysed by farnesyl diphosphate synthase: ispA.
Step 3: trans,trans-Farnesyl diphosphate + Isopentenyl diphosphate <=> Geranylgeranyl diphosphate. Reaction R02061. No gene is listed for this step.

Further reactions
* Geranylgeranyl diphosphate <=> Prephytoene diphosphate. 2 Geranylgeranyl diphosphate <=> Diphosphate + Prephytoene diphosphate (R02065, EC 2.5.1.32). Catalysed by 15-cis-phytoene synthase: crtM_1 (NCTC10296_01517).
* Prephytoene diphosphate <=> 15-cis-Phytoene. Prephytoene diphosphate <=> Diphosphate + 15-cis-Phytoene (R04218, EC 2.5.1.32). Catalysed by 15-cis-phytoene synthase: crtM_1.
* trans-Anhydromevalonate 5-phosphate <=> Isopentenyl phosphate. trans-Anhydromevalonate 5-phosphate <=> Isopentenyl phosphate + CO2 (R12895, EC 4.1.1.126). Catalysed by flavin prenyltransferase: NCTC10296_01469.
* (5S,6S)-6-Amino-5-hydroxycyclohexa-1,3-diene-1-carboxylate <=> (1R,6S)-6-Amino-5-oxocyclohex-2-ene-1-carboxylate (R09707, EC 5.3.3.17). Catalysed by trans-2,3-dihydro-3-hydroxyanthranilate isomerase: phzF (NCTC10296_00240).
* 2-Phosphoglycolate <=> Glycolate. 2-Phosphoglycolate + H2O <=> Glycolate + Orthophosphate (R01334, EC 3.1.3.18). Catalysed by phosphoglycolate phosphatase: gph_1 (NCTC10296_00090), ppaX (NCTC10296_00126).
* Hydrogen peroxide <=> Oxygen. 2 Hydrogen peroxide <=> Oxygen + 2 H2O (R00009, EC 1.11.1.6). Catalysed by catalase: katA (NCTC10296_00294).
* Glycine <=> L-Serine. 5,10-Methylenetetrahydrofolate + Glycine + H2O <=> Tetrahydrofolate + L-Serine (R00945, EC 2.1.2.1). Catalysed by glycine hydroxymethyltransferase: glyA (NCTC10296_01838).
* Hydroxypyruvate <=> D-Glycerate. D-Glycerate + NAD+ <=> Hydroxypyruvate + NADH + H+ (R01388, EC 1.1.1.29). Catalysed by glycerate dehydrogenase: hprA (NCTC10296_00937).
